mycolyl-arabinogalactan-peptidoglycan complex biosynthesis in an organism or community that the file does not name
Subsystem of Cecum.out.p_ctg.gfa.seq.fa.len.circular.fa.120 (ParkinsonLab/ChickenGIT_modeling), a genome-scale metabolic model of an organism or community that the file does not name. It holds 3 reactions and 2 genes.

reaction | equation | compartment | EC | gene rule | PMID
UDPglucose 4-epimerase | UDP-glucose ⇌ UDP-galactose | cytosol | 5.1.3.2 | Cecum_out_p_ctg_gfa_seq_fa_len_circular__1735709_1734711 | -
UDP-N-acetyl-D-glucosamine 4-epimerase | UDP-N-acetylglucosamine ⇌ UDP-N-acetyl-D-galactosamine | cytosol | 5.1.3.7 | Cecum_out_p_ctg_gfa_seq_fa_len_circular__1735709_1734717 | -
dTDPglucose 4-epimerase | dTDPglucose ⇌ dTDP-galactose | cytosol | 5.1.3.2 | Cecum_out_p_ctg_gfa_seq_fa_len_circular__1735709_1734711 | -